EMBL GEMs Shigella flexneri 2a str 301: Anaplerotic Reactions
Organism: Shigella flexneri 2a str 301
8 reactions and 9 genes.
The model file names no subsystems; reactions are grouped by the subsystem or pathway that their identifiers have in BiGG, VMH, KEGG or MetaCyc, so a group may be only a fragment of its pathway.

1. Isocitrate lyase, EC 4.1.3.1
   Isocitrate → Glyoxylate + Succinate  (cytosol)
   Genes: NP_709801.1

2. Malate synthase, EC 2.3.3.9
   Acetyl-CoA + Glyoxylate + H2O → Coenzyme A + H+ + L-Malate  (cytosol)
   Genes: NP_708789.1

3. Malic enzyme (NAD), EC 1.1.1.39
   L-Malate + Nicotinamide adenine dinucleotide → CO2 + Nicotinamide adenine dinucleotide - reduced + Pyruvate  (cytosol)
   Genes: NP_707611.2

4. Malic enzyme (NADP), EC 1.1.1.40
   L-Malate + Nicotinamide adenine dinucleotide phosphate → CO2 + Nicotinamide adenine dinucleotide phosphate - reduced + Pyruvate  (cytosol)
   Genes: NP_708302.1

5. Inorganic diphosphatase, EC 3.6.1.1
   H2O + Diphosphate → H+ + 2 Phosphate  (cytosol)
   Genes: NP_708340.1 or NP_708549.2 or NP_709975.2

6. Inorganic triphosphatase, EC 3.6.1.25
   H2O + Inorganic triphosphate → H+ + Phosphate + Diphosphate  (cytosol)
   Genes: NP_708340.1 or NP_708549.2

7. Phosphoenolpyruvate carboxylase, EC 4.1.1.31
   CO2 + H2O + Phosphoenolpyruvate → H+ + Oxaloacetate + Phosphate  (cytosol)
   Genes: NP_709756.1

8. Phosphoenolpyruvate carboxykinase, EC 4.1.1.49
   ATP + Oxaloacetate → ADP + CO2 + Phosphoenolpyruvate  (cytosol)
   Genes: NP_709176.2

Genes: NP_709801.1, NP_708789.1, NP_707611.2, NP_708302.1, NP_708340.1, NP_708549.2, NP_709975.2, NP_709756.1, NP_709176.2